Published model iOG654: Carbon fixation in photosynthetic organisms
Organism: an organism that the file does not name
1 reaction.
The model file names no subsystems; reactions are grouped by the subsystem or pathway that their identifiers have in BiGG, VMH, KEGG or MetaCyc, so a group may be only a fragment of its pathway.

- H2O + CO2 + D-Ribulose 1,5-bisphosphate → 2 H+ + 2 3-Phospho-D-glycerate in the intracellular. 4.1.1.39, no gene assigned.